Pentose and glucuronate interconversions in [Eubacterium] sp. CAG:841 (metagenomic species pangenome msp_1003)
Subsystem of Gut microbiome atlas model msp_1003, a genome-scale metabolic model of [Eubacterium] sp. CAG:841 (metagenomic species pangenome msp_1003). It holds 9 reactions.
The model file names no subsystems; reactions are grouped by the subsystem or pathway that their identifiers have in BiGG, VMH, KEGG or MetaCyc, so a group may be only a fragment of its pathway.

1. L-Arabitol:NAD+ 1-oxidoreductase (rxn01290), EC 1.1.1.21
   NADH + H+ + L-Arabinose -> NAD + L-Lyxitol  (cytosol)

2. L-Arabitol:NADP+ 1-oxidoreductase (rxn01291), EC 1.1.1.21
   NADPH + H+ + L-Arabinose -> NADP + L-Lyxitol  (cytosol)

3. Ribitol:NAD+ 2-oxidoreductase (rxn01383), EC 1.1.1.56
   NADH + H+ + D-Ribulose -> NAD + Ribitol  (cytosol)

4. ATP:L-rhamnulose 1-phosphotransferase (rxn01390), EC 2.7.1.5
   ATP + L-Lyxulose <-> ADP + L-Xylulose 1-phosphate  (cytosol)

5. D-mannonate hydro-lyase (rxn03885), EC 4.2.1.8
   D-Mannonate -> H2O + 2-keto-3-deoxygluconate  (cytosol)

6. rxn05122, EC 3.2.1.67
   H2O + Digalacturonate -> 2 D-Galacturonate  (cytosol)

7. D-Galacturonate ketol-isomerase (rxn01457), EC 5.3.1.12
   D-Galacturonate <-> D-Tagaturonate  (cytosol)

8. beta-D-Glucuronoside glucuronosohydrolase (rxn06005), EC 3.2.1.31
   H2O + Glucuronide -> Alcohol + Glucuronate  (cytosol)

9. D-Glucuronate ketol-isomerase (rxn01080), EC 5.3.1.12
   Glucuronate <-> D-Fructuronate  (cytosol)